Path2Models BMID000000140714: Amino sugar and nucleotide sugar metabolism
Organism: Pseudomonas syringae pv. syringae (strain B728a)
35 reactions and 51 genes.
The model assigns no subsystems; reactions are grouped by the KEGG pathway of their KEGG reaction, so a group may be only a fragment of its pathway. Arrows are two-way because the pipeline did not curate directions.

1. GDP-mannose 4,6-hydro-lyase (GDP-4-dehydro-6-deoxy-D-mannose-forming), EC 4.2.1.47
   H2O + GDP-4-dehydro-6-deoxy-alpha-D-mannose(2-) <=> GDP-alpha-D-mannose  (intracellular)
   Genes: Psyr_0916 or MetaCyc_GJ94_934_MONOMER

2. GTP:alpha-D-mannose-1-phosphate guanylyltransferase, EC 2.7.7.13
   H(+) + GTP + alpha-D-mannose 1-phosphate(2-) <=> diphosphate(3-) + GDP-alpha-D-mannose  (intracellular)
   Genes: Psyr_0937 or Psyr_1052 or Psyr_3302

3. GDP-D-mannose:NAD+ 6-oxidoreductase, EC 1.1.1.132
   H2O + 2 NAD(+) + GDP-alpha-D-mannose <=> 3 H(+) + 2 NADH(2-) + GDP-D-mannuronate  (intracellular)
   Genes: Psyr_1063 or MetaCyc_GJ94_1082_MONOMER

4. UDP-glucose:NAD+ 6-oxidoreductase, EC 1.1.1.22
   H2O + UDP-D-glucose(2-) + 2 NAD(+) <=> 3 H(+) + 2 NADH(2-) + UDP-alpha-D-glucuronate(3-)  (intracellular)
   Genes: Psyr_2696 or Psyr_5105 or MetaCyc_GJ94_2738_MONOMER or MetaCyc_GJ94_5188_MONOMER

5. UDP-N-acetylmuramate:NADP+ oxidoreductase, EC 1.1.1.158
   H(+) + NADH(2-) + UDP-N-acetyl-3-O-(1-carboxylatovinyl)-alpha-D-glucosamine <=> UDP-N-acetyl-alpha-D-muramate + NAD(+)  (intracellular)
   Genes: Psyr_1637

6. R07658, EC 1.1.1.305
   NAD(+) + UDP-alpha-D-glucuronate(3-) <=> NADH(2-) + CO(2) + UDP-beta-L-threo-pentopyranos-4-ulose(2-)  (intracellular)
   Genes: Psyr_2691 or MetaCyc_GJ94_2733_MONOMER

7. CDP-4-dehydro-3,6-dideoxy-D-glucose:NAD+ 3-oxydoreductase, EC 1.17.1.1
   H(+) + NADH(2-) + CDP-4-dehydro-6-deoxy-D-glucose(2-) <=> CDP-4-dehydro-3,6-dideoxy-D-glucose(2-) + H2O + NAD(+)  (intracellular)
   Genes: Psyr_0303

8. CDP-4-dehydro-3,6-dideoxy-D-glucose:NADP+ 3-oxydoreductase, EC 1.17.1.1
   H(+) + CDP-4-dehydro-6-deoxy-D-glucose(2-) + NADPH <=> CDP-4-dehydro-3,6-dideoxy-D-glucose(2-) + H2O + NADP(+)  (intracellular)
   Genes: Psyr_0303

9. UDP-N-acetylmuramate:NADP+ oxidoreductase, EC 1.1.1.158
   H(+) + UDP-N-acetyl-3-O-(1-carboxylatovinyl)-alpha-D-glucosamine + NADPH <=> NADP(+) + UDP-N-acetyl-alpha-D-muramate  (intracellular)
   Genes: Psyr_1637 or MetaCyc_GJ94_1664_MONOMER

10. R07659, EC 2.6.1.87
   UDP-4-amino-4-deoxy-beta-L-arabinose + 2-oxoglutarate <=> UDP-beta-L-threo-pentopyranos-4-ulose(2-) + L-glutamate  (intracellular)
   Genes: Psyr_2689 or MetaCyc_GJ94_2731_MONOMER

11. L-glutamine:D-fructose-6-phosphate isomerase (deaminating), EC 2.6.1.16
   L-glutamine zwitterion + beta-D-fructofuranose 6-phosphate(2-) <=> 2-ammonio-2-deoxy-D-glucopyranose 6-phosphate(1-) + L-glutamate  (intracellular)
   Genes: Psyr_5117 or Psyr_3685 or MetaCyc_GJ94_5200_MONOMER

12. D-Glucosamine 1-phosphate 1,6-phosphomutase, EC 5.4.2.10, 5.4.2.2
   alpha-D-glucosamine 1-phosphate(1-) <=> 2-ammonio-2-deoxy-D-glucopyranose 6-phosphate(1-)  (intracellular)
   Genes: Psyr_4185 or MetaCyc_GJ94_4249_MONOMER

13. D-glucosamine-6-phosphate aminohydrolase (ketol isomerizing), EC 3.5.99.6
   H2O + 2-ammonio-2-deoxy-D-glucopyranose 6-phosphate(1-) <=> NH4(+) + beta-D-fructofuranose 6-phosphate(2-)  (intracellular)
   Genes: Psyr_3685 or Psyr_5117

14. alpha-D-Glucose 6-phosphate ketol-isomerase, EC 5.3.1.9
   beta-D-fructofuranose 6-phosphate(2-) <=> alpha-D-glucose 6-phosphate(2-)  (intracellular)
   Genes: Psyr_0826 or MetaCyc_GJ94_838_MONOMER

15. alpha-D-Glucose 1-phosphate 1,6-phosphomutase, EC 5.4.2.10, 5.4.2.2, 5.4.2.5, 5.4.2.6, 5.4.2.8
   alpha-D-glucose 6-phosphate(2-) <=> alpha-D-glucose 1-phosphate(2-)  (intracellular)
   Genes: Psyr_0219 or Psyr_2908 or MetaCyc_GJ94_2953_MONOMER

16. UTP:alpha-D-glucose-1-phosphate uridylyltransferase, EC 2.7.7.9
   H(+) + diphosphate(3-) + UDP-D-glucose(2-) <=> H(+) + UTP (3-) + alpha-D-glucose 1-phosphate(2-)  (intracellular)
   Genes: Psyr_2980

17. UDP-glucose:alpha-D-galactose-1-phosphate uridylyltransferase, EC 2.7.7.12
   alpha-D-galactose 1-phosphate(2-) + UDP-D-glucose(2-) <=> alpha-D-glucose 1-phosphate(2-) + UDP-alpha-D-galactose  (intracellular)

18. ATP:alpha-D-glucose-1-phosphate adenylyltransferase, EC 2.7.7.27
   H(+) + ATP + alpha-D-glucose 1-phosphate(2-) <=> diphosphate(3-) + ADP-D-glucose  (intracellular)

19. UTP:N-acetyl-alpha-D-glucosamine-1-phosphate uridylyltransferase, EC 2.7.7.23
   H(+) + diphosphate(3-) + UDP-N-acetyl-alpha-D-glucosamine(2-) <=> H(+) + UTP (3-) + N-acetyl-alpha-D-glucosamine 1-phosphate(2-)  (intracellular)
   Genes: Psyr_5119 or MetaCyc_GJ94_5202_MONOMER

20. Acetyl-CoA:D-glucosamine-1-phosphate N-acetyltransferase, EC 2.3.1.157
   H(+) + CoA + N-acetyl-alpha-D-glucosamine 1-phosphate(2-) <=> acetyl-CoA(4-) + alpha-D-glucosamine 1-phosphate(1-)  (intracellular)
   Genes: Psyr_5119 or MetaCyc_GJ94_5202_MONOMER

21. UDP-glucose 4-epimerase, EC 5.1.3.2
   UDP-D-glucose(2-) <=> UDP-alpha-D-galactose  (intracellular)
   Genes: Psyr_2704 or Psyr_4475 or MetaCyc_GJ94_2746_MONOMER or MetaCyc_GJ94_3698_MONOMER

22. ATP:alpha-D-glucose 6-phosphotransferase, EC 2.7.1.1, 2.7.1.2
   H(+) + alpha-D-glucose 6-phosphate(2-) + ADP <=> ATP + alpha-D-glucose  (intracellular)
   Genes: Psyr_1110

23. Polyphosphate:D-glucose 6-phosphotransferase, EC 2.7.1.63
   an oligophosphate + alpha-D-glucose <=> an oligophosphate + alpha-D-glucose 6-phosphate(2-)  (intracellular)
   Genes: Psyr_1110

24. ATP:D-fructose 6-phosphotransferase, EC 2.7.1.1, 2.7.1.4
   H(+) + ADP + beta-D-fructofuranose 6-phosphate(2-) <=> beta-D-fructofuranose + ATP  (intracellular)
   Genes: Psyr_2434 or MetaCyc_GJ94_2476_MONOMER

25. D-mannose-6-phosphate aldose-ketose-isomerase, EC 5.3.1.8
   beta-D-fructofuranose 6-phosphate(2-) <=> D-mannopyranose 6-phosphate(2-)  (intracellular)
   Genes: Psyr_0603 or Psyr_1052

26. D-mannose 6-phosphate 1,6-phosphomutase, EC 5.4.2.8
   alpha-D-mannose 1-phosphate(2-) <=> D-mannopyranose 6-phosphate(2-)  (intracellular)
   Genes: Psyr_0219 or MetaCyc_GJ94_220_MONOMER

27. UDP-glucuronate 4-epimerase, EC 5.1.3.6
   UDP-alpha-D-galacturonate <=> UDP-alpha-D-glucuronate(3-)  (intracellular)
   Genes: Psyr_5106

28. GDP:D-mannose-1-phosphate guanylyltransferase, EC 2.7.7.22
   H(+) + GDP-alpha-D-mannose + phosphate <=> H(+) + GDP(2-) + alpha-D-mannose 1-phosphate(2-)  (intracellular)
   Genes: Psyr_0937 or Psyr_1052 or Psyr_3302 or MetaCyc_GJ94_955_MONOMER or MetaCyc_GJ94_1071_MONOMER or MetaCyc_GJ94_3354_MONOMER

29. UDP-N-acetyl-D-glucosamine 2-epimerase, EC 3.2.1.-, 3.2.1.183, 5.1.3.14
   H2O + UDP-N-acetyl-alpha-D-glucosamine(2-) <=> H(+) + UDP + N-acetyl-alpha-D-mannosamine  (intracellular)
   Genes: Psyr_1032

30. R07660, EC 2.1.2.13
   H(+) + UDP-4-deoxy-4-formamido-beta-L-arabinose + (6S)-5,6,7,8-tetrahydrofolate <=> UDP-4-amino-4-deoxy-beta-L-arabinose + 10-formyltetrahydrofolate(2-)  (intracellular)
   Genes: Psyr_2691 or MetaCyc_GJ94_2733_MONOMER

31. UDP-4-deoxy-4-formamido-L-arabinose:undecaprenyl-phosphate 4-deoxy-4-formamido-L-arabinosyltransferase, EC 2.4.2.-, 2.7.8.30, 2.7.8.-
   UDP-4-deoxy-4-formamido-beta-L-arabinose + ditrans,octacis-undecaprenyl phosphate <=> 4-deoxy-4-formamido-alpha-L-arabinopyranosyl di-trans,octa-cis-undecaprenyl phosphate + UDP  (intracellular)
   Genes: Psyr_2690

32. UDP-N-acetyl-D-glucosamine 2-epimerase, EC 5.1.3.14
   UDP-N-acetyl-alpha-D-glucosamine(2-) <=> UDP-N-acetyl-alpha-D-mannosamine  (intracellular)
   Genes: Psyr_1032 or MetaCyc_GJ94_1051_MONOMER

33. Phosphoenolpyruvate:UDP-N-acetyl-D-glucosamine 1-carboxyvinyl-transferase, EC 2.5.1.7
   UDP-N-acetyl-alpha-D-glucosamine(2-) + phosphoenolpyruvate <=> UDP-N-acetyl-3-O-(1-carboxylatovinyl)-alpha-D-glucosamine + phosphate  (intracellular)
   Genes: Psyr_4135 or MetaCyc_GJ94_4197_MONOMER

34. chitobiose N-acetylglucosaminohydrolase, EC 3.2.1.52
   N,N'-diacetylchitobiose + H2O <=> 2 N-acetyl-D-glucosamine  (intracellular)
   Genes: Psyr_3281 or MetaCyc_GJ94_3333_MONOMER

35. N-acetylmuramate 6-phosphate hydro-lyase (N-acetyl-D-glucosamine 6-phosphate forming), EC 4.2.1.126
   (R)-lactate + N-acetyl-D-glucosamine 6-phosphate <=> N-acetyl-beta-muramate 6-phosphate + H2O  (intracellular)

Genes: Psyr_0826, MetaCyc_GJ94_838_MONOMER, Psyr_0219, Psyr_2908, MetaCyc_GJ94_2953_MONOMER, Psyr_1110, Psyr_2980, Psyr_2696, Psyr_5105, MetaCyc_GJ94_2738_MONOMER, MetaCyc_GJ94_5188_MONOMER, Psyr_2434, MetaCyc_GJ94_2476_MONOMER, Psyr_0603, Psyr_1052, MetaCyc_GJ94_220_MONOMER, Psyr_0916, MetaCyc_GJ94_934_MONOMER, Psyr_0937, Psyr_3302, Psyr_1063, MetaCyc_GJ94_1082_MONOMER, Psyr_2704, Psyr_4475, MetaCyc_GJ94_2746_MONOMER, MetaCyc_GJ94_3698_MONOMER, Psyr_5117, Psyr_3685, MetaCyc_GJ94_5200_MONOMER, Psyr_5106, Psyr_5119, MetaCyc_GJ94_5202_MONOMER, Psyr_1032, Psyr_4185, MetaCyc_GJ94_4249_MONOMER, Psyr_2689, MetaCyc_GJ94_2731_MONOMER, Psyr_2691, MetaCyc_GJ94_2733_MONOMER, Psyr_2690, MetaCyc_GJ94_1051_MONOMER, Psyr_4135, MetaCyc_GJ94_4197_MONOMER, Psyr_1637, MetaCyc_GJ94_1664_MONOMER, Psyr_3281, MetaCyc_GJ94_3333_MONOMER, Psyr_0303, MetaCyc_GJ94_955_MONOMER, MetaCyc_GJ94_1071_MONOMER, MetaCyc_GJ94_3354_MONOMER